Folate Metabolism in an organism or community that the file does not name
Subsystem of EColiCore2 (ECC2) (klamt-lab/CommModelPy), a genome-scale metabolic model of an organism or community that the file does not name. It holds 6 reactions.
The model file names no subsystems; reactions are grouped by the subsystem or pathway that their identifiers have in BiGG, VMH, KEGG or MetaCyc, so a group may be only a fragment of its pathway.

1. Formate-tetrahydrofolate ligase (FTHFLi), EC 6.3.4.3
   ATP + 5,6,7,8-Tetrahydrofolate + forBIO => 10-Formyltetrahydrofolate + ADP + Phosphate  (cytosol)

2. Methenyltetrahydrofolate cyclohydrolase (MTHFC), EC 1.5.1.15, 3.5.4.9
   H2O + 5,10-Methenyltetrahydrofolate <=> 10-Formyltetrahydrofolate + H+  (cytosol)

3. Glycolaldehyde dehydrogenase (GCALDD), EC 1.2.1.21
   Glycolaldehyde + H2O + Nicotinamideadeninedinucleotide => Glycolate + 2 H+ + Nicotinamideadeninedinucleotide-reduced  (cytosol)

4. 5,10-methylenetetrahydrofolate reductase (NADH) (MTHFR2), EC 1.5.1.20
   2 H+ + 5,10-Methylenetetrahydrofolate + Nicotinamideadeninedinucleotide-reduced => 5-Methyltetrahydrofolate + Nicotinamideadeninedinucleotide  (cytosol)

5. Glycine Cleavage System (GLYCL), EC 1.4.4.2, 1.8.1.4, 2.1.2.10
   Glycine + Nicotinamideadeninedinucleotide + 5,6,7,8-Tetrahydrofolate => CO2 + 5,10-Methylenetetrahydrofolate + Nicotinamideadeninedinucleotide-reduced + Ammonium  (cytosol)

6. Methylenetetrahydrofolate dehydrogenase (NADP) (MTHFD), EC 1.5.1.5
   5,10-Methylenetetrahydrofolate + Nicotinamideadeninedinucleotidephosphate <=> 5,10-Methenyltetrahydrofolate + Nicotinamideadeninedinucleotidephosphate-reduced  (cytosol)